Path2Models BMID000000140313: Porphyrin and chlorophyll metabolism
Organism: Streptomyces bingchenggensis (strain BCW-1)
64 reactions and 65 genes.
The model assigns no subsystems; reactions are grouped by the KEGG pathway of their KEGG reaction, so a group may be only a fragment of its pathway. Arrows are two-way because the pipeline did not curate directions.

reaction | equation | compartment | EC | gene rule | PMID
MNXR55622_i: protoheme IX farnesyltransferase | H2O + heme b + Farnesyl diphosphate <-> diphosphate(3-) + ferroheme o | intracellular | 2.5.1.- | SBI_08041 or MetaCyc_GHKA_8120_MONOMER | -
MNXR2936_i: R07412 | ferroheme o <-> heme a | intracellular | - | SBI_08044 | -
MNXR56266_i: chlorophyllide-a:phytyl-diphosphate phytyltransferase | H(+) + diphosphate(3-) + chlorophyll a <-> H(+) + chlorophyllide a + Phytyl diphosphate | intracellular | 2.5.1.62, 3.1.1.14 | SBI_03651 | -
MNXR37702_i: chlorophyll chlorophyllidohydrolase | H2O + chlorophyll a <-> H(+) + phytol + chlorophyllide a | intracellular | 3.1.1.14 | SBI_03651 | -
MNXR61028_i: chlorophyll chlorophyllidohydrolase | H(+) + phytol + chlorophyllide b <-> chlorophyll b + H2O | intracellular | 3.1.1.14 | SBI_03651 | -
MNXR61027_i: chlorophyllide-b:phytyl-diphosphate phytyltransferase | H(+) + chlorophyll b + diphosphate(3-) <-> H(+) + Phytyl diphosphate + chlorophyllide b | intracellular | 2.5.1.-, 2.5.1.62 | SBI_03651 | -
MNXR60060_i: ATP-dependent ferredoxin:protochlorophyllide-a 7,8-oxidoreductase | reduced ferredoxin + 2 ATP + chlorophyllide a <-> oxidized ferredoxin + 2 ADP + 2 phosphate + monovinyl protochlorophyllide a | intracellular | 1.3.7.7 | - | -
MNXR38018_i: Chlorophyllide-a:NADP+ 7,8-oxidoreductase | H(+) + NADPH + monovinyl protochlorophyllide a <-> NADP(+) + chlorophyllide a | intracellular | 1.3.1.33 | - | -
MNXR48203_i: L-glutamate-semialdehyde: NADP+ oxidoreductase(L-glutamyl-tRNA(Glu)-forming) | H(+) + NADPH + L-glutamyl-tRNA(Glu) <-> (S)-4-amino-5-oxopentanoic acid zwitterion + NADP(+) + tRNA(Glu) | intracellular | 1.2.1.70 | SBI_06010 or MetaCyc_GHKA_6067_MONOMER | -
MNXR2422_i: (S)-4-Amino-5-oxopentanoate 4,5-aminomutase | 5-aminolevulinate <-> (S)-4-amino-5-oxopentanoic acid zwitterion | intracellular | 5.4.3.8 | SBI_06062 or SBI_09562 or MetaCyc_GHKA_6119_MONOMER or MetaCyc_GHKA_9644_MONOMER | -
MNXR55165_i: R05812 | H(+) + cobalt-precorrin-6A + NADPH <-> NADP(+) + cobalt-dihydro-precorrin 6 | intracellular | 1.3.1.54 | SBI_01768 | -
MNXR32809_i: precorrin-6Y:NADP+ oxidoreductase | H(+) + H(+) + precorrin-6A + NADPH <-> NADP(+) + precorrin-6B | intracellular | 1.3.1.54 | SBI_01768 | -
MNXR61022_i: R09058 | 3 H(+) + H(+) + Geranylgeranyl diphosphate + 3 NADPH + Bacteriochlorophyllide a <-> diphosphate(3-) + bacteriochlorophyll a + 3 NADP(+) | intracellular | - | SBI_03651 | -
MNXR61021_i: R09057 | 3 H(+) + Bacteriochlorophyllide b + Geranylgeranyl diphosphate + 3 NADPH <-> diphosphate(3-) + 3 NADP(+) + Bacterio-chlorophyll b | intracellular | - | SBI_03651 | -
MNXR51738_i: magnesium-protoporphyrin-IX 13-monomethyl ester,NADPH:oxygen oxidoreductase (hydroxylating) | H2O + NADP(+) + 131-hydroxy-magnesium-protoporphyrin IX 13-monomethyl ester <-> H(+) + dioxygen + NADPH + magnesium-protoporphyrin IX 13-monomethyl ester | intracellular | 1.14.13.81 | - | -
MNXR51131_i: S-adenosyl-L-methionine:magnesium-protoporphyrin-IX O-methyltransferase | S-adenosyl-L-homocysteine + magnesium-protoporphyrin IX 13-monomethyl ester <-> S-adenosyl-L-methionine + Mg-protoporphyrin | intracellular | 2.1.1.11 | - | -
MNXR1273_i: coproporphyrinogen-III:S-adenosyl-L-methionine oxidoreductase(decarboxylating) | 2 CO(2) + 2 5'-deoxyadenosine + protoporphyrinogen(2-) + 2 L-methionine zwitterion <-> 2 S-adenosyl-L-methionine + coproporphyrinogen III(4-) | intracellular | 1.3.99.22 | SBI_02572 or SBI_07156 or MetaCyc_GHKA_2584_MONOMER or MetaCyc_GHKA_7230_MONOMER | -
MNXR32574_i: S-adenosyl-L-methionine:uroporphyrin-III C-methyltransferase | H(+) + 2 S-adenosyl-L-homocysteine + dihydrosirohydrochlorin <-> 2 S-adenosyl-L-methionine + uroporphyrinogen III(8-) | intracellular | 2.1.1.107 | SBI_02447 or SBI_06012 | -
MNXR59918_i: S-adenosyl-L-methionine:cobalt-factor-II C20-methyltransferase | H(+) + S-adenosyl-L-homocysteine + cobalt-factor III <-> S-adenosyl-L-methionine + cobalt-sirohydrochlorin | intracellular | 2.1.1.151 | SBI_01767 | -
MNXR30917_i: R05809 | S-adenosyl-L-homocysteine + cobalt-precorrin 4 <-> S-adenosyl-L-methionine + cobalt-precorrin 3 | intracellular | 2.1.1.131 | SBI_01767 | -
MNXR30918_i: cobalt-precorrin-4 methyltransferase | H(+) + S-adenosyl-L-homocysteine + cobalt-precorrin 5 <-> S-adenosyl-L-methionine + cobalt-precorrin 4 | intracellular | 2.1.1.133 | SBI_01770 | -
MNXR32098_i: S-adenosyl-L-methionine:precorrin-4 C20-methyltransferase | H(+) + precorrin-3A(7-) + S-adenosyl-L-homocysteine <-> S-adenosyl-L-methionine + dihydrosirohydrochlorin | intracellular | 2.1.1.130 | SBI_01767 | -
MNXR4114_i: S-adenosyl-L-methionine:precorrin-3B C17-methyltransferase | 2 H(+) + precorrin-4(8-) + S-adenosyl-L-homocysteine <-> precorrin-3B(7-) + S-adenosyl-L-methionine | intracellular | 2.1.1.131 | SBI_01767 | -
MNXR4113_i: S-adenosyl-L-methionine:precorrin-4 C11 methyltransferase | H(+) + precorrin-5(8-) + S-adenosyl-L-homocysteine <-> precorrin-4(8-) + S-adenosyl-L-methionine | intracellular | 2.1.1.133 | SBI_01770 or MetaCyc_GHKA_1771_MONOMER | -
MNXR32100_i: S-Adenosyl-L-methionine:1-precorrin-6Y C5,15-methyltransferase (C-12-decarboxylating) | 2 H(+) + CO(2) + precorrin-8X(7-) + 2 S-adenosyl-L-homocysteine <-> 2 S-adenosyl-L-methionine + precorrin-6B | intracellular | 2.1.1.132 | SBI_01771 or SBI_02450 or MetaCyc_GHKA_1772_MONOMER or MetaCyc_GHKA_2461_MONOMER | -
MNXR60511_i: S-adenosyl-L-methionine:cobalt-precorrin-5B (C1)-methyltransferase | 2 H(+) + S-adenosyl-L-homocysteine + cobalt-precorrin-6A <-> S-adenosyl-L-methionine + Cobalt-precorrin 5B | intracellular | 2.1.1.195 | SBI_01769 | -
MNXR8364_i: precorrin-3A,NADH:oxygen oxidoreductase (20-hydroxylating) | H(+) + NADH(2-) + precorrin-3A(7-) + dioxygen <-> precorrin-3B(7-) + H2O + NAD(+) | intracellular | 1.14.13.83 | SBI_01765 | -
MNXR32398_i: S-Adenosyl-L-methionine:uroporphyrin-III C-methyltransferase | H(+) + NADH(2-) + sirohydrochlorin <-> NAD(+) + dihydrosirohydrochlorin | intracellular | 1.3.1.76, 2.1.1.107 | SBI_02447 | -
MNXR59917_i: sirohydrochlorin cobalt-lyase | H(+) + cobalt-sirohydrochlorin <-> Co(2+) + sirohydrochlorin | intracellular | 4.99.1.3 | SBI_08139 | -
MNXR55153_i: hydrogenobyrinic-acid-a,c-diamide:cobalt cobalt-ligase (ADP-forming) | H2O + ATP + Co(2+) + hydrogenobyrinate a,c-diamide <-> 3 H(+) + ADP + phosphate + cob(II)yrinic acid a,c diamide(4-) | intracellular | 6.6.1.2 | SBI_01764 or MetaCyc_GHKA_1765_MONOMER | -
MNXR36227_i: cobyrinate:L-glutamine amido-ligase (ADP-forming) | 2 H(+) + 2 ADP + 2 L-glutamate + 2 phosphate + cob(II)yrinic acid a,c diamide(4-) <-> cob(II)yrinate(6-) + 2 H2O + 2 ATP + 2 L-glutamine zwitterion | intracellular | 6.3.5.11 | SBI_08141 | -
MNXR55166_i: R05814 | cob(II)yrinate(6-) <-> cobalt-precorrin-8X | intracellular | 5.4.1.2 | SBI_01766 | -
MNXR36169_i: R05224 | 2 H2O + 2 ATP + 2 L-glutamine zwitterion + hydrogenobyrinate <-> 2 H(+) + 2 ADP + 2 L-glutamate + 2 phosphate + hydrogenobyrinate a,c-diamide | intracellular | 6.3.5.9 | SBI_08141 or MetaCyc_GHKA_8219_MONOMER | -
MNXR48752_i: L-glutamate:tRNA(Glu) ligase (AMP-forming) | ATP + L-glutamate + tRNA(Glu) <-> diphosphate(3-) + AMP + L-glutamyl-tRNA(Glu) | intracellular | 6.1.1.17, 6.1.1.24 | SBI_03515 or MetaCyc_GHKA_3537_MONOMER | -
MNXR356_i: R05222 | H(+) + GTP + adenosylcobinamide phosphate(1-) <-> diphosphate(3-) + adenosylcobinamide-GDP | intracellular | 2.7.7.62 | SBI_07797 or MetaCyc_GHKA_7875_MONOMER | -
MNXR496_i: R05223 | H(+) + GMP(3-) + adenosylcobalamin <-> adenosylcobinamide-GDP + alpha-ribazole | intracellular | 2.7.8.26 | SBI_07792 or MetaCyc_GHKA_7870_MONOMER | -
MNXR4671_i: R04594 | alpha-ribazole + phosphate <-> alpha-ribazole 5'-phosphate(2-) + H2O | intracellular | 3.1.3.73 | - | -
MNXR3837_i: Nicotinate-nucleotide:dimethylbenzimidazole phospho-D-ribosyltransferase | H(+) + alpha-ribazole 5'-phosphate(2-) + nicotinate <-> 5,6-dimethylbenzimidazole + nicotinate beta-D-ribonucleotide | intracellular | 2.4.2.21 | SBI_02448 or SBI_07795 or MetaCyc_GHKA_2459_MONOMER or MetaCyc_GHKA_7873_MONOMER | -
MNXR36170_i: R05225 | 4 H(+) + 4 ADP + adenosylcobyrate + 4 L-glutamate + 4 phosphate <-> adenosylcob(III)yrinate a,c-diamide + 4 H2O + 4 ATP + 4 L-glutamine zwitterion | intracellular | 6.3.5.10 | SBI_08144 or MetaCyc_GHKA_8222_MONOMER | -
MNXR55175_i: ATP:cob(I)yrinic acid-a,c-diamide Cobeta-adenosyltransferase | H(+) + ATP + Cob(I)yrinate a,c diamide <-> adenosylcob(III)yrinate a,c-diamide + triphosphate(4-) | intracellular | 2.5.1.17 | SBI_08142 | -
MNXR1053_i: ATP:cobinamide Cobeta-adenosyltransferase | H(+) + cob(I)inamide + ATP <-> triphosphate(4-) + adenosylcobinamide | intracellular | 2.5.1.17 | SBI_08142 or MetaCyc_GHKA_8220_MONOMER | -
MNXR495_i: R05221 | H(+) + ADP + adenosylcobinamide phosphate(1-) <-> ATP + adenosylcobinamide | intracellular | 2.7.1.156 | SBI_07797 | -
MNXR60183_i: R06558 | H(+) + GTP + adenosylcobinamide <-> H(+) + GDP(2-) + adenosylcobinamide phosphate(1-) | intracellular | 2.7.1.156 | SBI_07797 | -
MNXR469_i: adenosylcobyric acid:(R)-1-aminopropan-2-yl phosphate ligase | H(+) + ADP + adenosylcobinamide phosphate(1-) + phosphate <-> (R)-1-ammoniopropan-2-yl phosphate(1-) + ATP + adenosylcobyrate | intracellular | 6.3.1.10 | SBI_08145 or MetaCyc_GHKA_8223_MONOMER | -
MNXR468_i: adenosylcobyric acid:(R)-1-aminopropan-2-ol ligase (ADP-forming) | H(+) + adenosylcobinamide + ADP + phosphate <-> (2R)-2-hydroxypropylammonium + ATP + adenosylcobyrate | intracellular | 6.3.1.10 | SBI_08145 | -
MNXR494_i: adenosylcobinamide amidohydrolase | H2O + adenosylcobinamide <-> (2R)-2-hydroxypropylammonium + adenosylcobyrate | intracellular | 3.5.1.90 | SBI_08145 | -
MNXR39725_i: ATP:cob(I)alamin Co-beta-adenosyltransferase | H(+) + ATP + cob(I)alamin <-> triphosphate(4-) + adenosylcobalamin | intracellular | 2.5.1.17 | MetaCyc_GHKA_3792_MONOMER or MetaCyc_GHKA_8220_MONOMER | -
MNXR55914_i: S-Adenosyl-L-methionine:uroporphyrin-III C-methyltransferase | H(+) + 2 H(+) + siroheme <-> Fe(2+) + sirohydrochlorin | intracellular | 4.99.1.4 | SBI_02447 | -
MNXR55401_i: protoheme ferro-lyase (protoporphyrin-forming) | 2 H(+) + heme b <-> Fe(2+) + Protoporphyrin | intracellular | 4.99.1.1 | SBI_03271 or MetaCyc_GHKA_3284_MONOMER | -
MNXR55730_i: Magnesium-protoporphyrin IX chelatase | H2O + ATP + Mg(2+) + Protoporphyrin <-> 3 H(+) + ADP + phosphate + Mg-protoporphyrin | intracellular | 6.6.1.1 | SBI_08143 or MetaCyc_GHKA_3473_MONOMER | -
MNXR56673_i: protoporphyrinogen-IX:oxygen oxidoreductase | 3 hydrogen peroxide + Protoporphyrin <-> protoporphyrinogen(2-) + 3 dioxygen | intracellular | 1.3.3.4 | SBI_01550 | -
MNXR59514_i: Hemoglobin:oxygen oxidoreductase (alpha-methylene-oxydizing, hydroxylating) | Fe(3+) + 3 H2O + carbon monoxide(1+) + biliverdin(2-) + FAD + globin <-> FADH2 + 3 dioxygen + hemoglobin | intracellular | 1.14.99.3 | SBI_05872 | -
MNXR1272_i: Coproporphyrinogen:oxygen oxidoreductase(decarboxylating) | 2 H(+) + dioxygen + coproporphyrinogen III(4-) <-> 2 CO(2) + 2 H2O + protoporphyrinogen(2-) | intracellular | 1.3.3.3 | SBI_02572 or SBI_07156 or MetaCyc_GHKA_2584_MONOMER or MetaCyc_GHKA_7230_MONOMER | -
MNXR5288_i: Uroporphyrinogen-III carboxy-lyase | 4 H(+) + uroporphyrinogen III(8-) <-> 4 CO(2) + coproporphyrinogen III(4-) | intracellular | 4.1.1.37 | SBI_03086 or MetaCyc_GHKA_3099_MONOMER | -
MNXR5289_i: Uroporphyrinogen I carboxy-lyase | 4 H(+) + uroporphyrinogen I <-> 4 CO(2) + coproporphyrinogen I | intracellular | 4.1.1.37 | SBI_03086 or MetaCyc_GHKA_3099_MONOMER | -
MNXR61165_i: protoporphyrinogen IX:menaquinone oxidoreductase | Protoporphyrin + 3 Menaquinol <-> protoporphyrinogen(2-) + 3 Menaquinone | intracellular | 1.3.5.3 | SBI_01550 | -
MNXR7262_i: Bilirubin:oxygen oxidoreductase | 2 H2O + 2 biliverdin(2-) <-> dioxygen + 2 bilirubin(2-) | intracellular | 1.3.3.5 | MetaCyc_GHKA_8002_MONOMER or MetaCyc_GHKA_9864_MONOMER | -
MNXR37660_i: magnesium-protoporphyrin-IX 13-monomethyl ester,NADPH:oxygen oxidoreductase (hydroxylating) | 2 H2O + NADP(+) + 131-oxo-magnesium-protoporphyrin IX 13-monomethyl ester <-> H(+) + dioxygen + NADPH + 131-hydroxy-magnesium-protoporphyrin IX 13-monomethyl ester | intracellular | 1.14.13.81 | - | -
MNXR37661_i: magnesium-protoporphyrin-IX 13-monomethyl ester,NADPH:oxygen oxidoreductase (hydroxylating) | 2 H2O + NADP(+) + divinyl protochlorophyllide a <-> H(+) + dioxygen + NADPH + 131-oxo-magnesium-protoporphyrin IX 13-monomethyl ester | intracellular | 1.14.13.81 | - | -
MNXR5287_i: Hydroxymethylbilane hydro-lyase(cyclizing) | H2O + uroporphyrinogen III(8-) <-> preuroporphyrinogen(8-) | intracellular | 4.2.1.75 | SBI_06012 or SBI_06554 | -
MNXR2980_i: porphobilinogen:(4-[2-carboxyethyl]-3-[carboxymethyl]pyrrol-2-yl)methyltransferase (hydrolysing) | H2O + 4 porphobilinogen(1-) <-> 4 NH4(+) + preuroporphyrinogen(8-) | intracellular | 2.5.1.61, 4.2.1.24, 4.3.1.8 | SBI_02854 or SBI_06011 | -
MNXR38021_i: chlorophyllide-a:NADP+ oxidoreductase | H(+) + NADPH + divinyl protochlorophyllide a <-> NADP(+) + monovinyl protochlorophyllide a | intracellular | 1.3.1.33, 1.3.1.75 | - | -
MNXR4380_i: 5-aminolevulinate hydro-lyase (adding 5-aminolevulinate and cyclizing; porphobilinogen-forming) | H(+) + 2 H2O + porphobilinogen(1-) <-> 2 5-aminolevulinate | intracellular | 4.2.1.24 | SBI_06013 or MetaCyc_GHKA_6070_MONOMER | -
MNXR32101_i: Precorrin 8X 11,12-methylmutase | H(+) + precorrin-8X(7-) <-> hydrogenobyrinate | intracellular | 5.4.1.2 | SBI_01766 or MetaCyc_GHKA_1767_MONOMER | -

Genes: SBI_02572, SBI_07156, MetaCyc_GHKA_2584_MONOMER, MetaCyc_GHKA_7230_MONOMER, SBI_03651, SBI_08041, MetaCyc_GHKA_8120_MONOMER, SBI_03271, MetaCyc_GHKA_3284_MONOMER, SBI_08143, MetaCyc_GHKA_3473_MONOMER, SBI_01550, SBI_03086, MetaCyc_GHKA_3099_MONOMER, SBI_06012, SBI_06554, SBI_02447, SBI_02854, SBI_06011, SBI_06013, MetaCyc_GHKA_6070_MONOMER, SBI_06062, SBI_09562, MetaCyc_GHKA_6119_MONOMER, MetaCyc_GHKA_9644_MONOMER, SBI_06010, MetaCyc_GHKA_6067_MONOMER, SBI_03515, MetaCyc_GHKA_3537_MONOMER, SBI_08139, SBI_01767, SBI_01770, SBI_01768, SBI_01765, MetaCyc_GHKA_1771_MONOMER, SBI_01766, MetaCyc_GHKA_1767_MONOMER, SBI_08141, MetaCyc_GHKA_8219_MONOMER, SBI_01764, MetaCyc_GHKA_1765_MONOMER, SBI_08142, SBI_08144, MetaCyc_GHKA_8222_MONOMER, MetaCyc_GHKA_8220_MONOMER, SBI_07797, MetaCyc_GHKA_7875_MONOMER, SBI_07792, MetaCyc_GHKA_7870_MONOMER, SBI_02448, SBI_07795, MetaCyc_GHKA_2459_MONOMER, MetaCyc_GHKA_7873_MONOMER, SBI_08044, SBI_08145, MetaCyc_GHKA_8223_MONOMER, SBI_01771, SBI_02450, MetaCyc_GHKA_1772_MONOMER, MetaCyc_GHKA_2461_MONOMER, SBI_01769, SBI_05872, MetaCyc_GHKA_8002_MONOMER, MetaCyc_GHKA_9864_MONOMER, MetaCyc_GHKA_3792_MONOMER